AGORA2 Pseudoflavonifractor capillosus strain ATCC 29799: Starch and sucrose metabolism
Organism: Pseudoflavonifractor capillosus strain ATCC 29799
12 reactions and 24 genes.
Reactions are grouped by the subsystem they have in other AGORA2 strains.

reaction | equation | compartment | EC | gene rule | PMID
Amylomaltase (maltotriose) | Maltose + maltotriose → D-glucose + Maltotetraose | cytoplasm | 2.4.1.25 | 411467.6.peg.2084 | -
beta-glucosidase (methyl-alpha-D-glucoside) | H2O + alpha-Methyl-D-glucoside ⇌ D-glucose + methanol | cytoplasm | 3.2.1.21 | 411467.6.peg.1300 or (411467.6.peg.1342 and 411467.6.peg.172 and 411467.6.peg.2824 and 411467.6.peg.2825 and 411467.6.peg.2826 and 411467.6.peg.3204) or 411467.6.peg.2393 or 411467.6.peg.2641 or 411467.6.peg.2738 or 411467.6.peg.2821 or (411467.6.peg.3219 and 411467.6.peg.688 and 411467.6.peg.689) or (411467.6.peg.3616 and 411467.6.peg.3617) or 411467.6.peg.475 | -
beta-glucosidase | H2O + beta-Methylglucoside ⇌ D-glucose + methanol | cytoplasm | 3.2.1.21 | 411467.6.peg.1300 or (411467.6.peg.1342 and 411467.6.peg.172 and 411467.6.peg.2824 and 411467.6.peg.2825 and 411467.6.peg.2826 and 411467.6.peg.3204) or 411467.6.peg.2393 or 411467.6.peg.2641 or 411467.6.peg.2738 or 411467.6.peg.2821 or (411467.6.peg.3219 and 411467.6.peg.688 and 411467.6.peg.689) or (411467.6.peg.3616 and 411467.6.peg.3617) or 411467.6.peg.475 | -
Amylomaltase (maltotetraose) | Maltose + Maltotetraose → D-glucose + maltopentaose | cytoplasm | 2.4.1.25 | 411467.6.peg.2084 | -
Amylomaltase (maltopentaose) | Maltose + maltopentaose → D-glucose + Maltohexaose | cytoplasm | 2.4.1.25 | 411467.6.peg.2084 | -
Amylomaltase (maltohexaose) | Maltose + Maltohexaose → D-glucose + maltoheptaose | cytoplasm | 2.4.1.25 | 411467.6.peg.2084 | -
1,4-beta-D-Glucan glucohydrolase | cellobiose + H2O → 2 D-glucose | cytoplasm | 3.2.1.21 | 411467.6.peg.1300 or (411467.6.peg.1342 and 411467.6.peg.172 and 411467.6.peg.2824 and 411467.6.peg.2825 and 411467.6.peg.2826 and 411467.6.peg.3204) or 411467.6.peg.2393 or 411467.6.peg.2641 or 411467.6.peg.2738 or 411467.6.peg.2821 or (411467.6.peg.3219 and 411467.6.peg.688 and 411467.6.peg.689) or (411467.6.peg.3616 and 411467.6.peg.3617) or 411467.6.peg.475 | -
maltose-6-phosphate hydrolase | H2O + Maltose 6-phosphate → D-Glucose 6-phosphate + D-glucose | cytoplasm | 3.2.1.122 | 411467.6.peg.396 | -
maltose O-acetyltransferase | Acetyl-CoA + Maltose ⇌ Acetyl-maltose + CoA | cytoplasm | 2.3.1.79 | 411467.6.peg.3409 | -
trehalose-6-phosphate hydrolase | H2O + alpha,alpha-Trehalose 6-phosphate → D-Glucose 6-phosphate + D-glucose | cytoplasm | 3.2.1.93 | 411467.6.peg.870 | -
Glycogen phosphorylase | Glycogen + H+ + phosphate ⇌ D-Glucose 1-phosphate + glycogen(n-1) | cytoplasm | 2.4.1.1 | 411467.6.peg.2183 | -
Glycogen synthase ADPGlc | ADP alpha-D-glucoside(2-) + glycogen(n-1) ⇌ ADP + Glycogen | cytoplasm | 2.4.1.21 | 411467.6.peg.2184 or 411467.6.peg.3082 | -